One subsystem of 32022.895 (emmamglass/PATHGENN), a genome-scale metabolic model of Campylobacter jejuni subsp. jejuni: 12 reactions and 17 genes.
The model file names no subsystems; reactions are grouped by the subsystem or pathway that their identifiers have in BiGG, VMH, KEGG or MetaCyc, so a group may be only a fragment of its pathway.
Gene identifiers with a prefix, such as cjj:CJJ81176_1258, appear to be sequence matches in KEGG and can belong to other species.

1. RXN-10642, EC 4.1.1.37
   UroporphyrinogenI + 4 H+ => CoproporphyrinogenI + 4 CO2  (cytosol)
   Genes: cjj:CJJ81176_1258

2. Ferroxidase, Iron Ii:Oxygen Oxidoreductase, EC 1.16.3.1
   4 Fe2+ + O2 + 4 H+ <=> 4 fe3 + 2 H2O  (cytosol)
   Genes: msd:MYSTI_00116 or saci:Sinac_7157

3. S-Adenosyl-L-Methionine:Cobalt-Precorrin-5B (C1)-Methyltransferase, EC 2.1.1.195
   Cobalt-precorrin 5B + S-Adenosyl-L-methionine <=> Cobalt-precorrin 6 + S-Adenosyl-homocysteine + H+  (cytosol)
   Genes: fpa:FPR_29210 or pth:PTH_0951 or fpr:FP2_02770

4. Uroporphyrinogen Methyltransferase, EC 2.1.1.107
   2 S-Adenosyl-L-methionine + UroporphyrinogenIII <=> Precorrin 2 + 2 S-Adenosyl-homocysteine + H+  (cytosol)
   Genes: abae:CL176_08965

5. FCLT, EC 4.99.1.1
   Protoporphyrin + Fe2+ <=> Heme + 2 H+  (cytosol)
   Genes: cje:Cj0503c

6. (S)-4-Amino-5-oxopentanoate 4,5-aminomutase, EC 5.4.3.8
   L-Glutamate1-semialdehyde <=> 5-Aminolevulinate  (cytosol)
   Genes: cju:C8J_0800

7. 5-Aminolevulinate hydro-lyase(adding 5-aminolevulinate and, EC 4.2.1.24
   2 5-Aminolevulinate => 2 H2O + H+ + Porphobilinogen  (cytosol)
   Genes: cjj:CJJ81176_1013

8. (4-[2-carboxyethyl]-3-[carboxymethyl]pyrrol-2-yl)methyltransferase (hydrolysing), EC 2.5.1.61, 4.3.1.8
   4 Porphobilinogen + H2O => Hydroxymethylbilane + 4 NH3  (cytosol)
   Genes: cjj:CJJ81176_0570

9. Hydroxymethylbilane hydro-lyase(cyclizing), EC 4.2.1.75
   Hydroxymethylbilane <=> H2O + UroporphyrinogenIII  (cytosol)
   Genes: cji:CJSA_1022

10. Uroporphyrinogen Iii Decarboxylase, EC 4.1.1.37
   UroporphyrinogenIII + 4 H+ => 4 CO2 + CoproporphyrinogenIII  (cytosol)
   Genes: cjj:CJJ81176_1258

11. Coproporphyrinogen-Iii:S-Adenosyl-L-Methionine Oxidoreductase(Decarboxylating), EC 1.3.98.3, 1.3.99.22
   2 S-Adenosyl-L-methionine + CoproporphyrinogenIII <=> 2 CO2 + 2 L-Methionine + ProtoporphyrinogenIX + 2 5'-Deoxyadenosine  (cytosol)
   Genes: cje:Cj0992c or ccf:YSQ_02505 or ccoh:SAMEA4530647_0698 or ckl:CKL_0899

12. Anaerobic Cobalt Chelatase, EC 4.99.1.3
   Co2+ + Sirohydrochlorin <=> Cobalt-precorrin 2 + 2 H+  (cytosol)
   Genes: kal:KALB_1452

Subsystem: Porphyrin and chlorophyll metabolism